One subsystem of Psychrobacter_sp_S38_bc33_testmultiplegenomes (TheMEMOLab/SalmonMicrobialGenomeAtlas_SMGA), a genome-scale metabolic model of an organism or community that the file does not name: 3 reactions and 11 genes.
The model file names no subsystems; reactions are grouped by the subsystem or pathway that their identifiers have in BiGG, VMH, KEGG or MetaCyc, so a group may be only a fragment of its pathway.

1. ATP glycerol 3 phosphotransferase, EC 2.7.1.30
   ATP + Glycerol => H+ + ADP + Glycerol 3-phosphate  (cytosol)
   Genes: Psychrobacter_sp._S38_bc33__testmultiplegenomes.RAST.CDS.2090

2. Glycerol NAD plus oxidoreductase, EC 1.1.1.-, 1.1.1.1, 1.1.1.21
   NAD+ + Glycerol <=> H+ + NADH + D-Glyceraldehyde  (cytosol)
   Genes: Psychrobacter_sp._S38_bc33__testmultiplegenomes.RAST.CDS.2677 or Psychrobacter_sp._S38_bc33__testmultiplegenomes.RAST.CDS.1015 or Psychrobacter_sp._S38_bc33__testmultiplegenomes.RAST.CDS.2410 or Psychrobacter_sp._S38_bc33__testmultiplegenomes.RAST.CDS.431

3. D Glyceraldehyde NAD plus oxidoreductase, EC 1.2.1.3
   H2O + NAD+ + D-Glyceraldehyde => 2 H+ + NADH + glyc_R  (cytosol)
   Genes: Psychrobacter_sp._S38_bc33__testmultiplegenomes.RAST.CDS.430 or Psychrobacter_sp._S38_bc33__testmultiplegenomes.RAST.CDS.2810 or Psychrobacter_sp._S38_bc33__testmultiplegenomes.RAST.CDS.2935 or Psychrobacter_sp._S38_bc33__testmultiplegenomes.RAST.CDS.2139 or Psychrobacter_sp._S38_bc33__testmultiplegenomes.RAST.CDS.2402 or Psychrobacter_sp._S38_bc33__testmultiplegenomes.RAST.CDS.2503

Genes: Psychrobacter_sp._S38_bc33__testmultiplegenomes.RAST.CDS.2090, Psychrobacter_sp._S38_bc33__testmultiplegenomes.RAST.CDS.2677, Psychrobacter_sp._S38_bc33__testmultiplegenomes.RAST.CDS.1015, Psychrobacter_sp._S38_bc33__testmultiplegenomes.RAST.CDS.2410, Psychrobacter_sp._S38_bc33__testmultiplegenomes.RAST.CDS.431, Psychrobacter_sp._S38_bc33__testmultiplegenomes.RAST.CDS.430, Psychrobacter_sp._S38_bc33__testmultiplegenomes.RAST.CDS.2810, Psychrobacter_sp._S38_bc33__testmultiplegenomes.RAST.CDS.2935, Psychrobacter_sp._S38_bc33__testmultiplegenomes.RAST.CDS.2139, Psychrobacter_sp._S38_bc33__testmultiplegenomes.RAST.CDS.2402, Psychrobacter_sp._S38_bc33__testmultiplegenomes.RAST.CDS.2503

Subsystem: Glycerolipid metabolism